Pathway: Fructose and mannose metabolism - Rhodococcus erythropolis BG43
KEGG pathway reb00051
Organism: Rhodococcus erythropolis BG43 (Prokaryotes > Bacteria > Actinomycetota > Rhodococcus)
The steps and any description are KEGG's general ones. This genome's genes are matched to them by orthology.
Only part of this genome's gene assignments is listed here.
Class: Metabolism > Carbohydrate metabolism

## GDP-Man biosynthesis, Fru-6P => GDP-Man (module M01000, complete in this genome)
1. D-Fructose 6-phosphate <=> D-Mannose 6-phosphate. D-Mannose 6-phosphate <=> D-Fructose 6-phosphate (R00772, EC 5.3.1.8). Catalysed by mannose-6-phosphate isomerase: XU06_10540.
2. D-Mannose 6-phosphate <=> D-Mannose 1-phosphate (R01818, EC 5.4.2.8). Catalysed by phosphomannomutase: XU06_10115, manB (XU06_10530).
3. D-Mannose 1-phosphate => GDP-mannose. GTP + D-Mannose 1-phosphate <=> Diphosphate + GDP-mannose (R00885, EC 2.7.7.13). Catalysed by mannose-1-phosphate guanylyltransferase: XU06_10490.

## GDP-L-Fuc biosynthesis, GDP-Man => GDP-L-Fuc (module M01016, complete in this genome)
1. GDP-mannose => GDP-4-dehydro-6-deoxy-D-mannose. GDP-mannose <=> GDP-4-dehydro-6-deoxy-D-mannose + H2O (R00888, EC 4.2.1.47). Catalysed by GDPmannose 4,6-dehydratase: XU06_06425, XU06_06480.
2. GDP-4-dehydro-6-deoxy-D-mannose => GDP-L-fucose. GDP-L-fucose + NADP+ <=> GDP-4-dehydro-6-deoxy-D-mannose + NADPH + H+ (R05692, EC 1.1.1.271). Catalysed by GDP-L-fucose synthase: XU06_06430, XU06_06485.

## Further reactions
  D-Fructose => D-Fructose 6-phosphate. ATP + D-Fructose <=> ADP + D-Fructose 6-phosphate (R00760, EC 2.7.1.4). Catalysed by fructokinase: XU06_17150.
  D-Fructose 6-phosphate => D-Fructose 1,6-bisphosphate. ATP + D-Fructose 6-phosphate <=> ADP + D-Fructose 1,6-bisphosphate (R00756, EC 2.7.1.11). Catalysed by ATP-dependent phosphofructokinase / diphosphate-dependent phosphofructokinase: XU06_11410.
  D-Fructose 1,6-bisphosphate => D-Fructose 6-phosphate. D-Fructose 1,6-bisphosphate + H2O <=> D-Fructose 6-phosphate + Orthophosphate (R00762, EC 3.1.3.11). Catalysed by fructose-1,6-bisphosphatase II: XU06_19990.
  D-Fructose 6-phosphate <=> D-Fructose 1,6-bisphosphate. Diphosphate + D-Fructose 6-phosphate <=> Orthophosphate + D-Fructose 1,6-bisphosphate (R00764, EC 2.7.1.90). Catalysed by ATP-dependent phosphofructokinase / diphosphate-dependent phosphofructokinase: XU06_11410.
  D-Fructose 1,6-bisphosphate <=> D-Glyceraldehyde 3-phosphate. D-Fructose 1,6-bisphosphate <=> Glycerone phosphate + D-Glyceraldehyde 3-phosphate (R01068, EC 4.1.2.13). Catalysed by fructose-bisphosphate aldolase, class II: XU06_06920.
  D-Glyceraldehyde 3-phosphate <=> Glycerone phosphate (R01015, EC 5.3.1.1). Catalysed by triosephosphate isomerase (TIM): XU06_14090.
  D-Fructose 1-phosphate <=> Glycerone phosphate + D-Glyceraldehyde (R02568, EC 4.1.2.13). Catalysed by fructose-bisphosphate aldolase, class II: XU06_06920.
  D-Glyceraldehyde => D-Glyceraldehyde 3-phosphate. ATP + D-Glyceraldehyde <=> ADP + D-Glyceraldehyde 3-phosphate (R01059, EC 2.7.1.28). Catalysed by triose/dihydroxyacetone kinase / FAD-AMP lyase (cyclizing): XU06_27095.
  D-Fructose 1-phosphate => D-Fructose 1,6-bisphosphate. ATP + D-Fructose 1-phosphate <=> ADP + D-Fructose 1,6-bisphosphate (R13203, EC 2.7.1.56). Catalysed by 1-phosphofructokinase: XU06_12965.
  D-Fructose => D-Fructose 1-phosphate. Protein N(pi)-phospho-L-histidine + D-Fructose <=> Protein histidine + D-Fructose 1-phosphate (R03232, EC 2.7.1.202). Catalysed by fructose PTS system EIIBC or EIIC component: XU06_12960.
  1,4-beta-D-Mannan => D-Mannose. 1,4-beta-D-Mannan + (n-1) H2O <=> n D-Mannose (R01332, EC 3.2.1.78). Catalysed by mannan endo-1,4-beta-mannosidase: XU06_06360.
  2-Dehydro-3-deoxy-L-rhamnonate => 2,4-Diketo-3-deoxy-L-fuconate. 2-Dehydro-3-deoxy-L-rhamnonate + NAD+ <=> 2,4-Diketo-3-deoxy-L-fuconate + NADH + H+ (R11339, EC 1.1.1.401). Catalysed by 2-dehydro-3-deoxy-L-rhamnonate dehydrogenase (NAD+): XU06_22260.
  2,4-Diketo-3-deoxy-L-fuconate => (S)-Lactate. 2,4-Diketo-3-deoxy-L-fuconate + H2O <=> (S)-Lactate + Pyruvate (R10691, EC 3.7.1.26). Catalysed by 2,4-didehydro-3-deoxy-L-rhamnonate hydrolase: XU06_29490.
  D-Sorbitol <=> D-Fructose. D-Sorbitol + NAD+ <=> D-Fructose + NADH + H+ (R00875, EC 1.1.1.14). Catalysed by L-iditol 2-dehydrogenase: XU06_17180, XU06_26185.
  L-Fuculose 1-phosphate => (S)-Lactaldehyde + Glycerone phosphate. L-Fuculose 1-phosphate <=> Glycerone phosphate + (S)-Lactaldehyde (R02262, EC 4.1.2.17). Catalysed by L-fuculose-phosphate aldolase: XU06_21065.
  D-Allose 6-phosphate <=> D-Allulose 6-phosphate (R09030, EC 5.3.1.6). Catalysed by ribose 5-phosphate isomerase B: XU06_17855.
  Mannitol <=> D-Fructose. Mannitol + NAD+ <=> D-Fructose + NADH + H+ (R00868, EC 1.1.1.67). Catalysed by mannitol 2-dehydrogenase: XU06_17185.
  D-Mannitol 1-phosphate <=> Mannitol. D-Mannitol 1-phosphate + H2O <=> Mannitol + Orthophosphate (R02167, EC 3.1.3.22). Catalysed by mannitol-1-/sugar-/sorbitol-6-phosphatase: XU06_26210.

## Modules complete in this genome
  GDP-L-Fuc biosynthesis, GDP-Man => GDP-L-Fuc (M01016)
  GDP-Man biosynthesis, Fru-6P => GDP-Man (M01000)
